Tryptophan metabolism in Centipeda periodontii DSM 2778
Subsystem of 888060.3 (emmamglass/ProbioticsAndWomensHealth), a genome-scale metabolic model of Centipeda periodontii DSM 2778. It holds 6 reactions and 7 genes.
The model file names no subsystems; reactions are grouped by the subsystem or pathway that their identifiers have in BiGG, VMH, KEGG or MetaCyc, so a group may be only a fragment of its pathway.
The model names genes by KEGG entries, such as selt:BCS37_10750. These are probably homologs, not this organism's own genes.

reaction | equation | compartment | EC | gene rule | PMID
Arylformamidase | N-Formylkynurenine + H2O ⇌ L-Kynurenine + Formate + H+ | cytosol | 3.5.1.9 | smu:SMU_1172c or selt:BCS37_10750 | -
Aryl-formylamine amidohydrolase | 5-Hydroxy-N-formylkynurenine + H2O ⇌ 5-Hydroxykynurenine + Formate + H+ | cytosol | 3.5.1.9 | smu:SMU_1172c or selt:BCS37_10750 | -
N-Formylanthranilate amidohydrolase | Formylanthranilate + H2O ⇌ Formate + H+ + Anthranilate | cytosol | 3.5.1.9 | smu:SMU_1172c or selt:BCS37_10750 | -
Indole Acetamide Hydrolase | Indole-3-acetamide + H2O → Indoleacetate + NH3 | cytosol | 3.5.1.4 | lagg:B0E33_10030 or cad:Curi_c17470 or vei:Veis_0353 | -
Hydorogen-peroxide:hydrogen-peroxide oxidoreductase | 2 3-Hydroxyanthranilate + 4 O2 → 2 O2- + Cinnavalininate + 2 H2O2 + 2 H+ | cytosol | 1.11.1.21, 1.11.1.6 | rsa:RSal33209_0845 | -
2-Aminomuconate Aminohydrolase | o-Aminomuconate + H2O → 4-Oxalocrotonate + NH3 | cytosol | 3.5.99.5 | ctm:Cabther_A0369 | -